Pathway: Metabolic pathways - Sulfolobales archaeon HS-7 (part 2 of 4)
KEGG pathway sahs01100
Organism: Sulfolobales archaeon HS-7 (Prokaryotes > Archaea > Thermoproteota > unclassified Sulfolobales)
Derived from the reference map by orthology, which does not show that the pathway is active here.

## beta-Oxidation (module M00087, partly present)
Step 16: 3-Oxodecanoyl-CoA <=> Octanoyl-CoA + Acetyl-CoA. Octanoyl-CoA + Acetyl-CoA <=> CoA + 3-Oxodecanoyl-CoA (R03778, EC 2.3.1.16). Catalysed by acetyl-CoA acyltransferase: HS7_10150.
Step 17: Octanoyl-CoA <=> trans-Oct-2-enoyl-CoA. Octanoyl-CoA + FAD <=> trans-Oct-2-enoyl-CoA + FADH2 (R03777, EC 1.3.8.7). Catalysed by acyl-CoA dehydrogenase: HS7_15760.
Step 18: trans-Oct-2-enoyl-CoA <=> (S)-3-Hydroxyoctanoyl-CoA. (S)-3-Hydroxyoctanoyl-CoA <=> trans-Oct-2-enoyl-CoA + H2O (R04746, EC 4.2.1.17). Catalysed by enoyl-CoA hydratase: HS7_15890.
Step 19: (S)-3-Hydroxyoctanoyl-CoA <=> 3-Oxooctanoyl-CoA. Reaction R04745. No gene is listed for this step.
Step 20: 3-Oxooctanoyl-CoA <=> Hexanoyl-CoA + Acetyl-CoA. Hexanoyl-CoA + Acetyl-CoA <=> CoA + 3-Oxooctanoyl-CoA (R04747, EC 2.3.1.16). Catalysed by acetyl-CoA acyltransferase: HS7_10150.
Step 21: Hexanoyl-CoA <=> trans-Hex-2-enoyl-CoA. Hexanoyl-CoA + FAD <=> trans-Hex-2-enoyl-CoA + FADH2 (R04751, EC 1.3.8.7). Catalysed by acyl-CoA dehydrogenase: HS7_15760.
Step 22: trans-Hex-2-enoyl-CoA <=> (S)-Hydroxyhexanoyl-CoA. (S)-Hydroxyhexanoyl-CoA <=> trans-Hex-2-enoyl-CoA + H2O (R04749, EC 4.2.1.17). Catalysed by enoyl-CoA hydratase: HS7_15890.
Step 23: (S)-Hydroxyhexanoyl-CoA <=> 3-Oxohexanoyl-CoA. Reaction R04748. No gene is listed for this step.
Step 24: 3-Oxohexanoyl-CoA <=> Butanoyl-CoA + Acetyl-CoA. Acetyl-CoA + Butanoyl-CoA <=> CoA + 3-Oxohexanoyl-CoA (R01177, EC 2.3.1.16, 2.3.1.9). Catalysed by acetyl-CoA C-acetyltransferase: HS7_03120, HS7_03250, HS7_03260, HS7_15740, HS7_18070, HS7_19180; acetyl-CoA acyltransferase: HS7_10150.
Step 25: Butanoyl-CoA <=> Crotonoyl-CoA. Butanoyl-CoA + FAD <=> FADH2 + Crotonoyl-CoA (R01175, EC 1.3.8.7). Catalysed by acyl-CoA dehydrogenase: HS7_15760.
Step 26: Crotonoyl-CoA <=> (S)-3-Hydroxybutanoyl-CoA. (S)-3-Hydroxybutanoyl-CoA <=> Crotonoyl-CoA + H2O (R03026, EC 4.2.1.17). Catalysed by enoyl-CoA hydratase: HS7_15890; enoyl-CoA hydratase / 3-hydroxyacyl-CoA dehydrogenase: HS7_02690.
Step 27: (S)-3-Hydroxybutanoyl-CoA <=> Acetoacetyl-CoA. (S)-3-Hydroxybutanoyl-CoA + NAD+ <=> Acetoacetyl-CoA + NADH + H+ (R01975, EC 1.1.1.35). Catalysed by enoyl-CoA hydratase / 3-hydroxyacyl-CoA dehydrogenase: HS7_02690.
Step 28: Acetoacetyl-CoA <=> Acetyl-CoA. Reaction R00238 (HS7_03120, HS7_03250, HS7_03260, HS7_15740, HS7_18070, HS7_19180, HS7_10150), as in step 1 of module M00095.

## Dicarboxylate-hydroxybutyrate cycle (module M00374, partly present)
Step 1: Acetyl-CoA <=> Pyruvate. Reaction R01196 (HS7_11080, HS7_11070), as in the alternative to steps 1-3 of module M00307.
Step 2: Pyruvate <=> Phosphoenolpyruvate. ATP + Pyruvate + H2O <=> AMP + Phosphoenolpyruvate + Orthophosphate (R00199, EC 2.7.9.2). Catalysed by pyruvate, water dikinase: HS7_18910.
Step 3: Phosphoenolpyruvate <=> Oxaloacetate. Reaction R00345. No gene is listed for this step.
Step 4: Oxaloacetate <=> (S)-Malate. Reaction R00342 (HS7_02480), as in step 10 of module M00009.
Step 5: (S)-Malate <=> Fumarate. Reaction R01082 (HS7_09290), as in step 9 of module M00009.
Step 6: Fumarate <=> Succinate. Reaction R02164 (HS7_04970, HS7_04980, HS7_04990, HS7_08620), as in step 8 of module M00009.
Step 7: Succinate <=> Succinyl-CoA. Reaction R00405 (HS7_08700, HS7_08710), as in step 7 of module M00009.
Step 8: Succinyl-CoA <=> Succinate semialdehyde. Succinyl-CoA + NADPH + H+ <=> Succinate semialdehyde + NADP+ + CoA (R09280, EC 1.2.1.76). Catalysed by succinyl-CoA reductase: HS7_03090.
Step 9: Succinate semialdehyde <=> 4-Hydroxybutanoic acid. 4-Hydroxybutanoic acid + NADP+ <=> Succinate semialdehyde + H+ + NADPH (R09281, EC 1.1.1.-). Catalysed by succinate semialdehyde reductase (NADPH): HS7_10880.
Step 10: 4-Hydroxybutanoic acid <=> 4-Hydroxybutyryl-CoA. Reaction R09279. No gene is listed for this step.
Step 11: 4-Hydroxybutyryl-CoA <=> Crotonoyl-CoA. Reaction R10782. No gene is listed for this step.
Step 12: Crotonoyl-CoA <=> (S)-3-Hydroxybutanoyl-CoA. Reaction R03026 (HS7_15890, HS7_02690), as in step 26 of module M00087.
Step 13: (S)-3-Hydroxybutanoyl-CoA <=> Acetoacetyl-CoA. Reaction R01975 (HS7_02690), as in step 27 of module M00087.
Step 14: Acetoacetyl-CoA <=> Acetyl-CoA. Reaction R00238 (HS7_03120, HS7_03250, HS7_03260, HS7_15740, HS7_18070, HS7_19180, HS7_10150), as in step 1 of module M00095.

## Glycolysis (Embden-Meyerhof pathway), glucose => pyruvate (module M00001, partly present)
Step 1: alpha-D-Glucose <=> alpha-D-Glucose 6-phosphate. Reaction R01786 or R02189 or R09085. No gene is listed for this step.
Step 2: alpha-D-Glucose 6-phosphate <=> D-Fructose 6-phosphate (R13199, EC 5.3.1.9). Catalysed by glucose/mannose-6-phosphate isomerase: HS7_03650.
Step 3: D-Fructose 6-phosphate <=> D-Fructose 1,6-bisphosphate. Reaction R00756 or R05805. No gene is listed for this step.
Step 4: D-Fructose 1,6-bisphosphate <=> Glycerone phosphate + D-Glyceraldehyde 3-phosphate (R01068, EC 4.1.2.13). Catalysed by fructose 1,6-bisphosphate aldolase/phosphatase: HS7_05430; fructose-bisphosphate aldolase, class I: HS7_00170.
Step 5: Glycerone phosphate <=> D-Glyceraldehyde 3-phosphate. Reaction R01015 (HS7_04700), as in step 1 of module M00002.
Step 6: D-Glyceraldehyde 3-phosphate <=> 3-Phospho-D-glyceroyl phosphate. Reaction R01061 (HS7_19230), as in step 2 of module M00002. Alternatively: Reaction R01063 (HS7_19230), as in step 2 of module M00002.
Step 7: 3-Phospho-D-glyceroyl phosphate <=> 3-Phospho-D-glycerate. Reaction R01512 (HS7_19240), as in step 3 of module M00002.
Step 8: 3-Phospho-D-glycerate <=> 2-Phospho-D-glycerate. Reaction R01518 (HS7_11910, HS7_06710), as in step 4 of module M00002.
Step 9: 2-Phospho-D-glycerate <=> Phosphoenolpyruvate. Reaction R00658 (HS7_19360), as in step 5 of module M00002.
Step 10: Phosphoenolpyruvate <=> Pyruvate. Reaction R00200 (HS7_03980, HS7_04830), as in step 6 of module M00002.

## Hydroxypropionate-hydroxybutylate cycle (module M00375, partly present)
Step 1: Acetyl-CoA <=> Malonyl-CoA. Reaction R00742. No gene is listed for this step.
Step 2: Malonyl-CoA <=> 3-Oxopropanoate. Reaction R00740. No gene is listed for this step.
Step 3: 3-Oxopropanoate <=> 3-Hydroxypropanoate. Reaction R09289. No gene is listed for this step.
Step 4: 3-Hydroxypropanoate <=> 3-Hydroxypropionyl-CoA. Reaction R09286. No gene is listed for this step.
Step 5: 3-Hydroxypropionyl-CoA <=> Propenoyl-CoA. 3-Hydroxypropionyl-CoA <=> Propenoyl-CoA + H2O (R03045, EC 4.2.1.116, 4.2.1.17). Catalysed by enoyl-CoA hydratase: HS7_15890; 3-hydroxypropionyl-coenzyme A dehydratase: HS7_05880.
Step 6: Propenoyl-CoA <=> Propanoyl-CoA. Propanoyl-CoA + NADP+ <=> Propenoyl-CoA + NADPH + H+ (R00919, EC 1.3.1.84). Catalysed by acryloyl-coenzyme A reductase: HS7_00830.
Step 7: Propanoyl-CoA <=> (S)-Methylmalonyl-CoA. Reaction R01859. No gene is listed for this step.
Step 8: (S)-Methylmalonyl-CoA <=> (R)-Methylmalonyl-CoA. (R)-Methylmalonyl-CoA <=> (S)-Methylmalonyl-CoA (R02765, EC 5.1.99.1). Catalysed by methylmalonyl-CoA/ethylmalonyl-CoA epimerase: HS7_16280.
Step 9: (R)-Methylmalonyl-CoA <=> Succinyl-CoA (R00833, EC 5.4.99.2). Catalysed by methylmalonyl-CoA mutase, N-terminal domain: HS7_16440; methylmalonyl-CoA mutase, C-terminal domain: HS7_09210.
Step 10: Succinyl-CoA <=> Succinate semialdehyde. Reaction R09280 (HS7_03090), as in step 8 of module M00374.
Step 11: Succinate semialdehyde <=> 4-Hydroxybutanoic acid. Reaction R09281 (HS7_10880), as in step 9 of module M00374.
Step 12: 4-Hydroxybutanoic acid <=> 4-Hydroxybutyryl-CoA. Reaction R09279. No gene is listed for this step.
Step 13: 4-Hydroxybutyryl-CoA <=> Crotonoyl-CoA. Reaction R10782. No gene is listed for this step.
Step 14: Crotonoyl-CoA <=> (S)-3-Hydroxybutanoyl-CoA. Reaction R03026 (HS7_15890, HS7_02690), as in step 26 of module M00087.
Step 15: (S)-3-Hydroxybutanoyl-CoA <=> Acetoacetyl-CoA. Reaction R01975 (HS7_02690), as in step 27 of module M00087.
Step 16: Acetoacetyl-CoA <=> Acetyl-CoA. Reaction R00238 (HS7_03120, HS7_03250, HS7_03260, HS7_15740, HS7_18070, HS7_19180, HS7_10150), as in step 1 of module M00095.

## Deoxyribonucleotide biosynthesis, ADP/GDP/CDP/UDP => dATP/dGTP/dCTP/dUTP (module M00053, partly present)
Step 1: ADP <=> dADP. dADP + Thioredoxin disulfide + H2O <=> Thioredoxin + ADP (R02017, EC 1.17.4.1). Catalysed by ribonucleoside-diphosphate reductase alpha chain: HS7_20210.
Step 2: dADP <=> dATP. ATP + dADP <=> ADP + dATP (R01137, EC 2.7.4.6). Catalysed by nucleoside-diphosphate kinase: HS7_06790.
Step 3: New starting compound: GDP <=> dGDP. dGDP + Thioredoxin disulfide + H2O <=> GDP + Thioredoxin (R02019, EC 1.17.4.1). Catalysed by ribonucleoside-diphosphate reductase alpha chain: HS7_20210.
Step 4: dGDP <=> dGTP. ATP + dGDP <=> ADP + dGTP (R01857, EC 2.7.4.6). Catalysed by nucleoside-diphosphate kinase: HS7_06790.
Step 5: New starting compound: CDP <=> dCDP. dCDP + Thioredoxin disulfide + H2O <=> Thioredoxin + CDP (R02024, EC 1.17.4.1). Catalysed by ribonucleoside-diphosphate reductase alpha chain: HS7_20210.
Step 6: dCDP <=> dCTP. ATP + dCDP <=> ADP + dCTP (R02326, EC 2.7.4.6). Catalysed by nucleoside-diphosphate kinase: HS7_06790.
Step 7: New starting compound: UDP <=> dUDP. dUDP + Thioredoxin disulfide + H2O <=> Thioredoxin + UDP (R02018, EC 1.17.4.1). Catalysed by ribonucleoside-diphosphate reductase alpha chain: HS7_20210.
Step 8: dUDP <=> dUTP. ATP + dUDP <=> ADP + dUTP (R02331, EC 2.7.4.6). Catalysed by nucleoside-diphosphate kinase: HS7_06790.

## Methylaspartate cycle (module M00740, partly present)
Step 1: Oxaloacetate + Acetyl-CoA <=> Citrate. Reaction R00351 (HS7_02530), as in step 1 of module M00009.
Step 2: Citrate <=> cis-Aconitate. Reaction R01325 (HS7_10310), as in step 2 of module M00009.
Step 3: cis-Aconitate <=> Isocitrate. Reaction R01900 (HS7_10310), as in step 2 of module M00009.
Step 4: Isocitrate <=> Oxalosuccinate. Reaction R01899 (HS7_03960), as in step 3 of module M00009.
Step 5: Oxalosuccinate <=> 2-Oxoglutarate. Reaction R00268 (HS7_03960), as in step 3 of module M00009.
Step 6: 2-Oxoglutarate <=> L-Glutamate. L-Glutamate + NADP+ + H2O <=> 2-Oxoglutarate + Ammonia + NADPH + H+ (R00248, EC 1.4.1.3). Catalysed by glutamate dehydrogenase (NAD(P)+): HS7_04810, HS7_10550.
Step 7: L-Glutamate <=> L-threo-3-Methylaspartate. Reaction R00262. No gene is listed for this step.
Step 8: L-threo-3-Methylaspartate <=> Mesaconate. Reaction R03696. No gene is listed for this step.
Step 9: Mesaconate <=> 2-Methylfumaryl-CoA. Reaction R10904. No gene is listed for this step.
Step 10: 2-Methylfumaryl-CoA <=> L-erythro-3-Methylmalyl-CoA. L-erythro-3-Methylmalyl-CoA <=> 2-Methylfumaryl-CoA + H2O (R05076, EC 4.2.1.148). Catalysed by 2-methylfumaryl-CoA hydratase: HS7_11510.
Step 11: L-erythro-3-Methylmalyl-CoA <=> Glyoxylate. Reaction R00934. No gene is listed for this step.
Step 12: Glyoxylate + Acetyl-CoA <=> L-Malyl-CoA. Reaction R00473. No gene is listed for this step.
Step 13: L-Malyl-CoA <=> (S)-Malate. Reaction R10612. No gene is listed for this step.
Step 14: (S)-Malate <=> Oxaloacetate. Reaction R00342 (HS7_02480), as in step 10 of module M00009.

## Methionine biosynthesis, aspartate => homoserine => methionine (module M00017, partly present)
Step 1: L-Aspartate <=> 4-Phospho-L-aspartate. Reaction R00480 (HS7_18960), as in step 1 of module M00018.
Step 2: 4-Phospho-L-aspartate <=> L-Aspartate 4-semialdehyde. Reaction R02291 (HS7_18970), as in step 2 of module M00018.
Step 3: L-Aspartate 4-semialdehyde <=> L-Homoserine. Reaction R01773 (HS7_09710), as in step 3 of module M00018. Alternatively: Reaction R01775 (HS7_09710), as in step 3 of module M00018.
Step 4: L-Homoserine <=> O-Succinyl-L-homoserine. Reaction R01777. No gene is listed for this step.
Step 5: O-Succinyl-L-homoserine <=> L-Cystathionine. O-Succinyl-L-homoserine + L-Cysteine <=> L-Cystathionine + Succinate (R03260, EC 2.5.1.48). Catalysed by cystathionine gamma-synthase: HS7_16730.
Step 6: From the product of step 3: L-Homoserine <=> O-Phospho-L-homoserine. Reaction R01771 (HS7_16740), as in step 4 of module M00018.
Step 7: O-Phospho-L-homoserine <=> L-Cystathionine. Reaction R13363. No gene is listed for this step.
Step 8: L-Cystathionine <=> L-Homocysteine. Reaction R01286. No gene is listed for this step.
Step 9: L-Homocysteine <=> L-Methionine. 5-Methyltetrahydropteroyltri-L-glutamate + L-Homocysteine <=> Tetrahydropteroyltri-L-glutamate + L-Methionine (R04405, EC 2.1.1.14). Catalysed by 5-methyltetrahydropteroyltriglutamate--homocysteine methyltransferase: HS7_05950, HS7_05960.

## Siroheme biosynthesis, glutamyl-tRNA => siroheme (module M00846, partly present)
Step 1: L-Glutamyl-tRNA(Glu) <=> (S)-4-Amino-5-oxopentanoate. L-Glutamyl-tRNA(Glu) + NADPH + H+ <=> (S)-4-Amino-5-oxopentanoate + tRNA(Glu) + NADP+ (R04109, EC 1.2.1.70). Catalysed by glutamyl-tRNA reductase: HS7_17210.
Step 2: (S)-4-Amino-5-oxopentanoate <=> 5-Aminolevulinate. 5-Aminolevulinate <=> (S)-4-Amino-5-oxopentanoate (R02272, EC 5.4.3.8). Catalysed by glutamate-1-semialdehyde 2,1-aminomutase: HS7_17230.
Step 3: 5-Aminolevulinate <=> Porphobilinogen. 2 5-Aminolevulinate <=> Porphobilinogen + 2 H2O (R00036, EC 4.2.1.24). Catalysed by porphobilinogen synthase: HS7_17220.
Step 4: Porphobilinogen <=> Hydroxymethylbilane. 4 Porphobilinogen + H2O <=> Hydroxymethylbilane + 4 Ammonia (R00084, EC 2.5.1.61). Catalysed by hydroxymethylbilane synthase: HS7_17240.
Step 5: Hydroxymethylbilane <=> Uroporphyrinogen III. Hydroxymethylbilane <=> Uroporphyrinogen III + H2O (R03165, EC 4.2.1.75). Catalysed by uroporphyrinogen-III synthase: HS7_17250.
Step 6: Uroporphyrinogen III <=> Precorrin 2. 2 S-Adenosyl-L-methionine + Uroporphyrinogen III <=> 2 S-Adenosyl-L-homocysteine + Precorrin 2 (R03194, EC 2.1.1.107). Catalysed by uroporphyrin-III C-methyltransferase: HS7_16130.
Step 7: Precorrin 2 <=> Sirohydrochlorin. Precorrin 2 + NAD+ <=> Sirohydrochlorin + NADH + H+ (R03947, EC 1.3.1.76). Catalysed by precorrin-2 dehydrogenase: HS7_17200.
Step 8: Sirohydrochlorin <=> Siroheme. Reaction R02864. No gene is listed for this step.

## Shikimate pathway, phosphoenolpyruvate + erythrose-4P => chorismate (module M00022, partly present)
Step 1: Phosphoenolpyruvate + D-Erythrose 4-phosphate <=> 2-Dehydro-3-deoxy-D-arabino-heptonate 7-phosphate. Phosphoenolpyruvate + D-Erythrose 4-phosphate + H2O <=> 2-Dehydro-3-deoxy-D-arabino-heptonate 7-phosphate + Orthophosphate (R01826, EC 2.5.1.54). Catalysed by 3-deoxy-7-phosphoheptulonate synthase: HS7_06170.
Step 2: 2-Dehydro-3-deoxy-D-arabino-heptonate 7-phosphate <=> 3-Dehydroquinate. 2-Dehydro-3-deoxy-D-arabino-heptonate 7-phosphate <=> 3-Dehydroquinate + Orthophosphate (R03083, EC 4.2.3.4). Catalysed by 3-dehydroquinate synthase: HS7_06160.
Step 3: 3-Dehydroquinate <=> 3-Dehydroshikimate. 3-Dehydroquinate <=> 3-Dehydroshikimate + H2O (R03084, EC 4.2.1.10). Catalysed by 3-dehydroquinate dehydratase I: HS7_06110.
Step 4: 3-Dehydroshikimate <=> Shikimate. Reaction R02413. No gene is listed for this step.
Step 5: Shikimate <=> Shikimate 3-phosphate. ATP + Shikimate <=> ADP + Shikimate 3-phosphate (R02412, EC 2.7.1.71). Catalysed by shikimate kinase: HS7_06130.
Step 6: Shikimate 3-phosphate <=> 5-O-(1-Carboxyvinyl)-3-phosphoshikimate. Phosphoenolpyruvate + Shikimate 3-phosphate <=> Orthophosphate + 5-O-(1-Carboxyvinyl)-3-phosphoshikimate (R03460, EC 2.5.1.19). Catalysed by 3-phosphoshikimate 1-carboxyvinyltransferase: HS7_06120.
Step 7: 5-O-(1-Carboxyvinyl)-3-phosphoshikimate <=> Chorismate. 5-O-(1-Carboxyvinyl)-3-phosphoshikimate <=> Chorismate + Orthophosphate (R01714, EC 4.2.3.5). Catalysed by chorismate synthase: HS7_06140.

## PreQ1 biosynthesis, GTP => 7-Aminomethyl-7-deazaguanine (module M00988, partly present)
Step 1: GTP <=> Formamidopyrimidine nucleoside triphosphate. GTP + H2O <=> Formamidopyrimidine nucleoside triphosphate (R00428, EC 3.5.4.16). Catalysed by GTP cyclohydrolase IA: HS7_18790.
Step 2: Formamidopyrimidine nucleoside triphosphate <=> 2,5-Diaminopyrimidine nucleoside triphosphate. Formamidopyrimidine nucleoside triphosphate + H2O <=> 2,5-Diaminopyrimidine nucleoside triphosphate + Formate (R05046, EC 3.5.4.16). Catalysed by GTP cyclohydrolase IA: HS7_18790.
Step 3: 2,5-Diaminopyrimidine nucleoside triphosphate <=> 2,5-Diamino-6-(5'-triphosphoryl-3',4'-trihydroxy-2'-oxopentyl)-amino-4-oxopyrimidine (R05048, EC 3.5.4.16). Catalysed by GTP cyclohydrolase IA: HS7_18790.
Step 4: 2,5-Diamino-6-(5'-triphosphoryl-3',4'-trihydroxy-2'-oxopentyl)-amino-4-oxopyrimidine <=> 7,8-Dihydroneopterin 3'-triphosphate. 7,8-Dihydroneopterin 3'-triphosphate + H2O <=> 2,5-Diamino-6-(5'-triphosphoryl-3',4'-trihydroxy-2'-oxopentyl)-amino-4-oxopyrimidine (R04639, EC 3.5.4.16). Catalysed by GTP cyclohydrolase IA: HS7_18790.
Step 5: 7,8-Dihydroneopterin 3'-triphosphate <=> 6-Carboxy-5,6,7,8-tetrahydropterin. Reaction R09959. No gene is listed for this step.
Step 6: 6-Carboxy-5,6,7,8-tetrahydropterin <=> 7-Carboxy-7-carbaguanine. 6-Carboxy-5,6,7,8-tetrahydropterin <=> 7-Carboxy-7-carbaguanine + Ammonia (R10002, EC 4.3.99.3). Catalysed by 7-carboxy-7-deazaguanine synthase: HS7_05710.
Step 7: 7-Carboxy-7-carbaguanine <=> 7-Cyano-7-carbaguanine. 2 ATP + Ammonia + 7-Carboxy-7-carbaguanine <=> 2 AMP + 2 Diphosphate + 7-Cyano-7-carbaguanine (R09978, EC 6.3.4.20). Catalysed by 7-cyano-7-deazaguanine synthase: HS7_00320.
Step 8: 7-Cyano-7-carbaguanine <=> 7-Aminomethyl-7-carbaguanine. Reaction R07605. No gene is listed for this step.

## Methylcitrate cycle (module M00982, partly present)
Step 1: Oxaloacetate + Propanoyl-CoA <=> 2-Methylcitrate. Reaction R00931. No gene is listed for this step.
Step 2: 2-Methylcitrate <=> 2-Methyl-trans-aconitate. Reaction R11263. No gene is listed for this step.
Step 3: 2-Methyl-trans-aconitate <=> (Z)-But-2-ene-1,2,3-tricarboxylate. Reaction R11264. No gene is listed for this step.
Alternative to steps 2-3: 2-Methylcitrate <=> (Z)-But-2-ene-1,2,3-tricarboxylate. 2-Methylcitrate <=> (Z)-But-2-ene-1,2,3-tricarboxylate + H2O (R04424, EC 4.2.1.79). Catalysed by 2-methylcitrate dehydratase: HS7_02490.
Step 4: (Z)-But-2-ene-1,2,3-tricarboxylate <=> (2S,3R)-3-Hydroxybutane-1,2,3-tricarboxylate. (2S,3R)-3-Hydroxybutane-1,2,3-tricarboxylate <=> (Z)-But-2-ene-1,2,3-tricarboxylate + H2O (R04425, EC 4.2.1.99). Catalysed by aconitate hydratase A / 2-methylisocitrate dehydratase: HS7_10310.
Step 5: (2S,3R)-3-Hydroxybutane-1,2,3-tricarboxylate <=> Succinate. (2S,3R)-3-Hydroxybutane-1,2,3-tricarboxylate <=> Pyruvate + Succinate (R00409, EC 4.1.3.30). Catalysed by methylisocitrate lyase: HS7_02500.
Step 6: Succinate <=> Fumarate. Reaction R02164 (HS7_04970, HS7_04980, HS7_04990, HS7_08620), as in step 8 of module M00009.
Step 7: Fumarate <=> (S)-Malate. Reaction R01082 (HS7_09290), as in step 9 of module M00009.
Step 8: (S)-Malate <=> Oxaloacetate. Reaction R00342 (HS7_02480), as in step 10 of module M00009.

## Pyrimidine deoxyribonucleotide biosynthesis, UDP => dTTP (module M00938, partly present)
Step 1: UDP <=> dUDP. Reaction R02018 (HS7_20210), as in step 7 of module M00053.
Step 2: dUDP <=> dUTP. Reaction R02331 (HS7_06790), as in step 8 of module M00053.
Step 3: dUTP <=> dUMP. Reaction R02100. No gene is listed for this step.
Step 4: dUMP <=> dTMP. 5,10-Methylenetetrahydrofolate + dUMP + NADPH + H+ <=> Tetrahydrofolate + dTMP + NADP+ (R06613, EC 2.1.1.148). Catalysed by thymidylate synthase (FAD): HS7_07570.
Step 5: dTMP <=> dTDP. ATP + dTMP <=> ADP + dTDP (R02094, EC 2.7.4.9). Catalysed by dTMP kinase: HS7_18330.
Step 6: dTDP <=> dTTP. ATP + dTDP <=> ADP + dTTP (R02093, EC 2.7.4.6). Catalysed by nucleoside-diphosphate kinase: HS7_06790.

## Riboflavin biosynthesis, fungi, GTP => riboflavin/FMN/FAD (module M00911, partly present)
Step 1: GTP <=> 2,5-Diamino-6-(5-phospho-D-ribosylamino)pyrimidin-4(3H)-one. Reaction R00425. No gene is listed for this step.
Step 2: 2,5-Diamino-6-(5-phospho-D-ribosylamino)pyrimidin-4(3H)-one => 2,5-Diamino-6-(5-phospho-D-ribitylamino)pyrimidin-4(3H)-one. 2,5-Diamino-6-(5-phospho-D-ribosylamino)pyrimidin-4(3H)-one + NADH + H+ <=> 2,5-Diamino-6-(5-phospho-D-ribitylamino)pyrimidin-4(3H)-one + NAD+ (R09375, EC 1.1.1.302). Catalysed by 2,5-diamino-6-(ribosylamino)-4(3H)-pyrimidinone 5'-phosphate reductase: HS7_07080. Alternatively: 2,5-Diamino-6-(5-phospho-D-ribosylamino)pyrimidin-4(3H)-one + NADPH + H+ <=> 2,5-Diamino-6-(5-phospho-D-ribitylamino)pyrimidin-4(3H)-one + NADP+ (R09376, EC 1.1.1.302). Catalysed by 2,5-diamino-6-(ribosylamino)-4(3H)-pyrimidinone 5'-phosphate reductase: HS7_07080.
Step 3: 2,5-Diamino-6-(5-phospho-D-ribitylamino)pyrimidin-4(3H)-one <=> 5-Amino-6-(5'-phospho-D-ribitylamino)uracil. Reaction R09377. No gene is listed for this step.
Step 4: 5-Amino-6-(5'-phospho-D-ribitylamino)uracil <=> 5-Amino-6-(1-D-ribitylamino)uracil. Reaction R07280. No gene is listed for this step.
Step 5: New starting compound: D-Ribulose 5-phosphate <=> L-3,4-Dihydroxybutan-2-one 4-phosphate. D-Ribulose 5-phosphate <=> L-3,4-Dihydroxybutan-2-one 4-phosphate + Formate (R07281, EC 4.1.99.12). Catalysed by 3,4-dihydroxy 2-butanone 4-phosphate synthase: HS7_02890.
Step 6: 5-Amino-6-(1-D-ribitylamino)uracil + L-3,4-Dihydroxybutan-2-one 4-phosphate <=> 6,7-Dimethyl-8-(D-ribityl)lumazine. 5-Amino-6-(1-D-ribitylamino)uracil + L-3,4-Dihydroxybutan-2-one 4-phosphate <=> 6,7-Dimethyl-8-(D-ribityl)lumazine + 2 H2O + Orthophosphate (R04457, EC 2.5.1.78). Catalysed by 6,7-dimethyl-8-ribityllumazine synthase: HS7_02910.
Step 7: 6,7-Dimethyl-8-(D-ribityl)lumazine <=> Riboflavin. 2 6,7-Dimethyl-8-(D-ribityl)lumazine <=> Riboflavin + 5-Amino-6-(1-D-ribitylamino)uracil (R00066, EC 2.5.1.9). Catalysed by riboflavin synthase: HS7_02900.
Step 8: Riboflavin <=> FMN. Reaction R00549. No gene is listed for this step.
Step 9: FMN <=> FAD. ATP + FMN <=> Diphosphate + FAD (R00161, EC 2.7.7.2). Catalysed by FAD synthetase: HS7_18640.

## Trehalose biosynthesis, D-glucose-1P => trehalose (module M00565, partly present)
Step 1: D-Glucose 1-phosphate <=> ADP-glucose. Reaction R00948. No gene is listed for this step.
Step 2: ADP-glucose <=> Amylose. ADP-glucose + Amylose <=> ADP + Amylose (R02421, EC 2.4.1.21). Catalysed by starch synthase: HS7_01490.
Step 3: Amylose <=> Starch. Reaction R02110. No gene is listed for this step.
Step 4: Starch <=> Maltodextrin. Starch + n H2O <=> (n+1) Maltodextrin (R11261, EC 3.2.1.68). Catalysed by isoamylase: HS7_02990.
Step 5: Maltodextrin <=> 1-alpha-D-[(1->4)-alpha-D-Glucosyl](n-1)-alpha-D-glucopyranoside (R01824, EC 5.4.99.15). Catalysed by (1->4)-alpha-D-glucan 1-alpha-D-glucosylmutase: HS7_03000.
Step 6: 1-alpha-D-[(1->4)-alpha-D-Glucosyl](n-1)-alpha-D-glucopyranoside <=> alpha,alpha-Trehalose. 1-alpha-D-[(1->4)-alpha-D-Glucosyl](n-1)-alpha-D-glucopyranoside + H2O <=> alpha,alpha-Trehalose + Maltodextrin (R11256, EC 3.2.1.141). Catalysed by maltooligosyltrehalose trehalohydrolase: HS7_02980.

## Thiamine biosynthesis, archaea, AIR (+ NAD+) => TMP/TPP (module M00896, partly present)
Step 1: Glycine + NAD+ <=> ADP-5-ethyl-4-methylthiazole-2-carboxylate. NAD+ + Glycine + Hydrogen sulfide <=> Nicotinamide + ADP-5-ethyl-4-methylthiazole-2-carboxylate + 3 H2O (R12026, EC 2.4.2.59). Catalysed by sulfide-dependent adenosine diphosphate thiazole synthase: HS7_05390.
Step 2: ADP-5-ethyl-4-methylthiazole-2-carboxylate <=> 2-(2-Carboxy-4-methylthiazol-5-yl)ethyl phosphate. Reaction R10711. No gene is listed for this step.
Step 3: New starting compound: Aminoimidazole ribotide <=> 4-Amino-2-methyl-5-(phosphooxymethyl)pyrimidine. Reaction R03472. No gene is listed for this step.
Step 4: 4-Amino-2-methyl-5-(phosphooxymethyl)pyrimidine <=> 4-Amino-5-hydroxymethyl-2-methylpyrimidine diphosphate. ATP + 4-Amino-2-methyl-5-(phosphooxymethyl)pyrimidine <=> ADP + 4-Amino-5-hydroxymethyl-2-methylpyrimidine diphosphate (R04509, EC 2.7.4.7). Catalysed by hydroxymethylpyrimidine kinase / phosphomethylpyrimidine kinase / thiamine-phosphate diphosphorylase: HS7_16620.
Step 5: 4-Amino-5-hydroxymethyl-2-methylpyrimidine diphosphate + 2-(2-Carboxy-4-methylthiazol-5-yl)ethyl phosphate <=> Thiamin monophosphate. 4-Amino-5-hydroxymethyl-2-methylpyrimidine diphosphate + 2-(2-Carboxy-4-methylthiazol-5-yl)ethyl phosphate <=> Thiamin monophosphate + Diphosphate + CO2 (R10712, EC 2.5.1.3). Catalysed by hydroxymethylpyrimidine kinase / phosphomethylpyrimidine kinase / thiamine-phosphate diphosphorylase: HS7_16620; thiamine-phosphate diphosphorylase: HS7_00190.
Step 6: Thiamin monophosphate <=> Thiamin diphosphate. ATP + Thiamin monophosphate <=> ADP + Thiamin diphosphate (R00617, EC 2.7.4.16). Catalysed by thiamine-monophosphate kinase: HS7_07100.

## Ornithine-ammonia cycle (module M00978, partly present)
Step 1: Ammonia <=> L-Glutamine. ATP + L-Glutamate + Ammonia <=> ADP + Orthophosphate + L-Glutamine (R00253, EC 6.3.1.2). Catalysed by glutamine synthetase: HS7_16160, HS7_18440.
Step 2: L-Glutamine <=> Carbamoyl phosphate. Reaction R00575 (HS7_08420, HS7_08430), as in step 1 of module M00051.
Step 3: Carbamoyl phosphate <=> L-Citrulline. Carbamoyl phosphate + L-Ornithine <=> Orthophosphate + L-Citrulline (R01398, EC 2.1.3.3). Catalysed by ornithine carbamoyltransferase: HS7_19010.
Step 4: L-Citrulline <=> N-(L-Arginino)succinate. Reaction R01954. No gene is listed for this step.
Step 5: N-(L-Arginino)succinate <=> L-Arginine. N-(L-Arginino)succinate <=> Fumarate + L-Arginine (R01086, EC 4.3.2.1). Catalysed by argininosuccinate lyase: argH (HS7_14840).
Step 6: L-Arginine <=> CO2 + Ammonia. Reaction R13308. No gene is listed for this step.

## Phenylalanine biosynthesis, chorismate => phenylpyruvate => phenylalanine (module M00024, partly present)
Step 1: Chorismate <=> Prephenate (R01715, EC 5.4.99.5). Catalysed by chorismate mutase / prephenate dehydrogenase: HS7_06180.
Step 2: Prephenate <=> Phenylpyruvate. Prephenate <=> Phenylpyruvate + H2O + CO2 (R01373, EC 4.2.1.51). Catalysed by prephenate dehydratase: HS7_02950.
Step 3: Phenylpyruvate <=> L-Phenylalanine. L-Phenylalanine + 2-Oxoglutarate <=> Phenylpyruvate + L-Glutamate (R00694, EC 2.6.1.1, 2.6.1.9). Catalysed by aspartate aminotransferase: HS7_18810; histidinol-phosphate aminotransferase: HS7_05320.

## Tyrosine biosynthesis, chorismate => HPP => tyrosine (module M00025, partly present)
Step 1: Chorismate <=> Prephenate. Reaction R01715 (HS7_06180), as in step 1 of module M00024.
Step 2: Prephenate <=> 3-(4-Hydroxyphenyl)pyruvate. Prephenate + NAD+ <=> 3-(4-Hydroxyphenyl)pyruvate + CO2 + NADH + H+ (R01728, EC 1.3.1.12). Catalysed by chorismate mutase / prephenate dehydrogenase: HS7_06180.
Step 3: 3-(4-Hydroxyphenyl)pyruvate <=> L-Tyrosine. L-Tyrosine + 2-Oxoglutarate <=> 3-(4-Hydroxyphenyl)pyruvate + L-Glutamate (R00734, EC 2.6.1.1, 2.6.1.9). Catalysed by aspartate aminotransferase: HS7_18810; histidinol-phosphate aminotransferase: HS7_05320.

## Methionine degradation (module M00035, partly present)
Step 1: L-Methionine <=> S-Adenosyl-L-methionine. Orthophosphate + Diphosphate + S-Adenosyl-L-methionine <=> ATP + L-Methionine + H2O (R00177, EC 2.5.1.6). Catalysed by S-adenosylmethionine synthetase: HS7_20100.
Step 2: S-Adenosyl-L-methionine <=> S-Adenosyl-L-homocysteine. S-Adenosyl-L-methionine + DNA cytosine <=> S-Adenosyl-L-homocysteine + 5-Methylcytosine in DNA (R04858, EC 2.1.1.37). Catalysed by DNA (cytosine-5)-methyltransferase 1: HS7_08130.
Step 3: S-Adenosyl-L-homocysteine <=> L-Homocysteine. S-Adenosyl-L-homocysteine + H2O <=> Adenosine + L-Homocysteine (R00192, EC 3.13.2.1). Catalysed by adenosylhomocysteinase: HS7_07130.
Step 4: L-Serine + L-Homocysteine <=> L-Cystathionine. Reaction R01290. No gene is listed for this step.

## Adenine ribonucleotide biosynthesis, IMP => ADP,ATP (module M00049, partly present)
Step 1: IMP <=> N6-(1,2-Dicarboxyethyl)-AMP. Reaction R01135. No gene is listed for this step.
Step 2: N6-(1,2-Dicarboxyethyl)-AMP <=> AMP. N6-(1,2-Dicarboxyethyl)-AMP <=> Fumarate + AMP (R01083, EC 4.3.2.2). Catalysed by adenylosuccinate lyase: HS7_07590.
Step 3: AMP <=> ADP. ATP + AMP <=> 2 ADP (R00127, EC 2.7.4.3). Catalysed by adenylate kinase: HS7_10090; adenylate kinase: HS7_18680.
Step 4: ADP <=> ATP. ATP + NDP <=> ADP + Nucleoside triphosphate (R00331, EC 2.7.4.6). Catalysed by nucleoside-diphosphate kinase: HS7_06790.

## Guanine ribonucleotide biosynthesis, IMP => GDP,GTP (module M00050, partly present)
Step 1: IMP <=> Xanthosine 5'-phosphate. Reaction R01130. No gene is listed for this step.
Step 2: Xanthosine 5'-phosphate <=> GMP. ATP + Xanthosine 5'-phosphate + Ammonia <=> AMP + Diphosphate + GMP (R01230, EC 6.3.5.2). Catalysed by GMP synthase (glutamine-hydrolysing): HS7_05600, HS7_16450. Alternatively: ATP + Xanthosine 5'-phosphate + L-Glutamine + H2O <=> AMP + Diphosphate + GMP + L-Glutamate (R01231, EC 6.3.5.2). Catalysed by GMP synthase (glutamine-hydrolysing): HS7_05600, HS7_16450.
Step 3: GMP <=> GDP. Reaction R00332. No gene is listed for this step.
Step 4: GDP <=> GTP. ATP + GDP <=> ADP + GTP (R00330, EC 2.7.4.6). Catalysed by nucleoside-diphosphate kinase: HS7_06790.

## Polyamine biosynthesis, arginine => agmatine => putrescine => spermidine (module M00133, partly present)
Step 1: L-Arginine <=> Agmatine. Reaction R00566. No gene is listed for this step.
Step 2: Agmatine <=> Putrescine. Agmatine + H2O <=> Putrescine + Urea (R01157, EC 3.5.3.11). Catalysed by agmatinase: HS7_09080, speB (HS7_10740).
Step 3: New starting compound: S-Adenosyl-L-methionine <=> S-Adenosylmethioninamine. S-Adenosyl-L-methionine + H+ <=> S-Adenosylmethioninamine + CO2 (R00178, EC 4.1.1.50). Catalysed by S-adenosylmethionine decarboxylase: HS7_05990, HS7_19160.
